One subsystem of Path2Models BMID000000140789, a genome-scale metabolic model of Cyanothece sp. (strain ATCC 51142): 44 reactions and 16 genes.
The model assigns no subsystems; reactions are grouped by the KEGG pathway of their KEGG reaction, so a group may be only a fragment of its pathway. Arrows are two-way because the pipeline did not curate directions.

reaction | equation | compartment | EC | gene rule | PMID
R07765 | H(+) + NADH(2-) + (2E)-Octadecenoyl-[acp] <-> Octadecanoyl-[acyl-carrier protein] + NAD(+) | intracellular | 1.3.1.93 | cce_0460 | -
Acyl-[acyl-carrier-protein],hydrogen-donor:oxygen oxidoreductase | Oleoyl-[acyl-carrier protein] + 2 H2O + an oxidized electron acceptor <-> Octadecanoyl-[acyl-carrier protein] + AH2 + dioxygen | intracellular | 1.14.19.2 | cce_2713 or cce_3100 or cce_3759 or cce_3989 | -
Hexadecanoyl-[acyl-carrier protein]:malonyl-CoA C-acyltransferase(decarboxylating, oxoacyl- and enoyl-reducing) | H(+) + NADH(2-) + trans-Hexadec-2-enoyl-[acp] <-> NAD(+) + palmitoyl-[acyl-carrier protein] | intracellular | 1.3.1.9, 2.3.1.86 | cce_0460 | -
R07762 | CO(2) + 3-Oxostearoyl-[acp] + holo-[acyl-carrier protein] <-> carboxyacetyl-[acyl-carrier protein] + palmitoyl-[acyl-carrier protein] | intracellular | 2.3.1.179, 2.3.1.199, 2.3.1.41 | cce_4118 | -
Hexadecanoyl-[acyl-carrier protein:malonyl-CoA C-acyltransferase(decarboxylating, oxoacyl- and enoyl-reducing and thioester-hydrolysing) | H(+) + trans-Hexadec-2-enoyl-[acp] + NADPH <-> NADP(+) + palmitoyl-[acyl-carrier protein] | intracellular | 1.3.1.10, 2.3.1.85 | cce_0460 | -
R07763 | H(+) + 3-Oxostearoyl-[acp] + NADPH <-> 3-Hydroxyoctadecanoyl-[acp] + NADP(+) | intracellular | 1.1.1.100 | cce_2412 or cce_2748 | -
R07764 | H2O + (2E)-Octadecenoyl-[acp] <-> 3-Hydroxyoctadecanoyl-[acp] | intracellular | 4.2.1.134 | cce_2696 | -
(3R)-3-Hydroxypalmitoyl-[acyl-carrier-protein]:NADP+ oxidoreductase | H(+) + 3-oxopalmitoyl-[acyl-carrier protein] + NADPH <-> (3R)-3-Hydroxypalmitoyl-[acyl-carrier protein] + NADP(+) | intracellular | 1.1.1.100, 2.3.1.85, 2.3.1.86 | cce_2412 or cce_2748 | -
(3R)-3-Hydroxypalmitoyl-[acyl-carrier-protein] hydro-lyase | H2O + trans-Hexadec-2-enoyl-[acp] <-> (3R)-3-Hydroxypalmitoyl-[acyl-carrier protein] | intracellular | 2.3.1.85, 2.3.1.86, 4.2.1.59, 4.2.1.61 | cce_2696 | -
(3R)-3-Hydroxytetradecanoyl-[acyl-carrier-protein]:NADP+ oxidoreductase | H(+) + 3-Oxotetradecanoyl-[acp] + NADPH <-> (3R)-3-Hydroxytetradecanoyl-[acyl-carrier protein] + NADP(+) | intracellular | 1.1.1.100, 2.3.1.85, 2.3.1.86 | cce_2412 or cce_2748 | -
(3R)-3-Hydroxypalmitoyl-[acyl-carrier-protein] hydro-lyase | H2O + trans-Tetradec-2-enoyl-[acp] <-> (3R)-3-Hydroxytetradecanoyl-[acyl-carrier protein] | intracellular | 2.3.1.85, 2.3.1.86, 4.2.1.59, 4.2.1.61 | cce_2696 | -
(3R)-3-Hydroxydodecanoyl-[acyl-carrier-protein]:NADP+ oxidoreductase | H(+) + 3-Oxododecanoyl-[acp] + NADPH <-> (R)-3-Hydroxydodecanoyl-[acp] + NADP(+) | intracellular | 1.1.1.100, 2.3.1.85, 2.3.1.86 | cce_2412 or cce_2748 | -
(3R)-3-Hydroxybutanoyl-[acyl-carrier-protein] hydro-lyase | H2O + trans-Dodec-2-enoyl-[acp] <-> (R)-3-Hydroxydodecanoyl-[acp] | intracellular | 2.3.1.85, 2.3.1.86, 4.2.1.58, 4.2.1.59, 4.2.1.60, 4.2.1.61 | cce_2696 | -
(3R)-3-Hydroxydecanoyl-[acyl-carrier-protein]:NADP+ oxidoreductase | H(+) + 3-Oxodecanoyl-[acp] + NADPH <-> (3R)-3-Hydroxydecanoyl-[acyl-carrier protein] + NADP(+) | intracellular | 1.1.1.100, 2.3.1.85, 2.3.1.86 | cce_2412 or cce_2748 | -
(3R)-3-Hydroxybutanoyl-[acyl-carrier-protein] hydro-lyase | H2O + trans-Dec-2-enoyl-[acp] <-> (3R)-3-Hydroxydecanoyl-[acyl-carrier protein] | intracellular | 2.3.1.85, 2.3.1.86, 4.2.1.58, 4.2.1.59, 4.2.1.60, 4.2.1.61 | cce_2696 | -
(3R)-3-Hydroxyoctanoyl-[acyl-carrier-protein]:NADP+ oxidoreductase | H(+) + 3-Oxooctanoyl-[acp] + NADPH <-> (3R)-3-Hydroxyoctanoyl-[acyl-carrier protein] + NADP(+) | intracellular | 1.1.1.100, 2.3.1.85, 2.3.1.86 | cce_2412 or cce_2748 | -
(3R)-3-Hydroxybutanoyl-[acyl-carrier-protein] hydro-lyase | H2O + trans-Oct-2-enoyl-[acp] <-> (3R)-3-Hydroxyoctanoyl-[acyl-carrier protein] | intracellular | 2.3.1.85, 2.3.1.86, 4.2.1.58, 4.2.1.59, 4.2.1.61 | cce_2696 | -
(3R)-3-Hydroxyhexanoyl-[acyl-carrier-protein]:NADP+ oxidoreductase | H(+) + 3-Oxohexanoyl-[acp] + NADPH <-> (R)-3-Hydroxyhexanoyl-[acp] + NADP(+) | intracellular | 1.1.1.100, 2.3.1.85, 2.3.1.86 | cce_2412 or cce_2748 | -
(3R)-3-Hydroxybutanoyl-[acyl-carrier-protein] hydro-lyase | H2O + trans-Hex-2-enoyl-[acp] <-> (R)-3-Hydroxyhexanoyl-[acp] | intracellular | 2.3.1.85, 2.3.1.86, 4.2.1.58, 4.2.1.59 | cce_2696 | -
(3R)-3-Hydroxybutanoyl-[acyl-carrier protein]:NADP+ oxidoreductase | H(+) + acetoacetyl-[acyl-carrier protein] + NADPH <-> NADP(+) + (3R)-3-Hydroxybutanoyl-[acyl-carrier protein] | intracellular | 1.1.1.100, 2.3.1.85, 2.3.1.86 | cce_2412 or cce_2748 | -
(3R)-3-Hydroxybutanoyl-[acyl-carrier-protein] hydro-lyase | H2O + But-2-enoyl-[acyl-carrier protein] <-> (3R)-3-Hydroxybutanoyl-[acyl-carrier protein] | intracellular | 4.2.1.58, 4.2.1.59 | cce_2696 | -
Tetradecanoyl-[acyl-carrier protein]:malonyl-CoA C-acyltransferase(decarboxylating, oxoacyl- and enoyl-reducing and thioester-hydrolysing) | H(+) + trans-Tetradec-2-enoyl-[acp] + NADPH <-> NADP(+) + myristoyl-[acyl-carrier protein] | intracellular | 1.3.1.10, 2.3.1.85 | cce_0460 | -
Tetradecanoyl-[acyl-carrier protein]:malonyl-[acyl-carrier-protein] C-acyltransferase (decarboxylating) | CO(2) + 3-oxopalmitoyl-[acyl-carrier protein] + holo-[acyl-carrier protein] <-> carboxyacetyl-[acyl-carrier protein] + myristoyl-[acyl-carrier protein] | intracellular | 2.3.1.179, 2.3.1.180, 2.3.1.41, 2.3.1.85, 2.3.1.86 | cce_4118 | -
Acyl-[acyl-carrier-protein]:malonyl-[acyl-carrier-protein] C-acyltransferase (decarboxylating) | acetyl-[acyl-carrier protein] + carboxyacetyl-[acyl-carrier protein] <-> acetoacetyl-[acyl-carrier protein] + CO(2) + holo-[acyl-carrier protein] | intracellular | 2.3.1.179, 2.3.1.180, 2.3.1.41, 2.3.1.85, 2.3.1.86 | cce_1584 or cce_4118 | -
acetyl-CoA:[acyl-carrier-protein] S-acetyltransferase | CoA + acetyl-[acyl-carrier protein] <-> acetyl-CoA(4-) + holo-[acyl-carrier protein] | intracellular | 2.3.1.179, 2.3.1.180, 2.3.1.38, 2.3.1.41, 2.3.1.85, 2.3.1.86 | cce_1584 | -
dodecanoyl-[acyl-carrier-protein]:malonyl-[acyl-carrier-protein] C-acyltransferase (decarboxylating) | CO(2) + 3-Oxotetradecanoyl-[acp] + holo-[acyl-carrier protein] <-> carboxyacetyl-[acyl-carrier protein] + a dodecanoyl-[acp] | intracellular | 2.3.1.179, 2.3.1.180, 2.3.1.41, 2.3.1.85, 2.3.1.86 | cce_4118 | -
Dodecanoyl-[acyl-carrier protein]:malonyl-CoA C-acyltransferase(decarboxylating, oxoacyl- and enoyl-reducing) | H(+) + NADH(2-) + trans-Dodec-2-enoyl-[acp] <-> a dodecanoyl-[acp] + NAD(+) | intracellular | 1.3.1.9, 2.3.1.86 | cce_0460 | -
Dodecanoyl-[acyl-carrier protein]: malonyl-CoA C-acyltransferase(decarboxylating, oxoacyl- and enoyl-reducing and thioester-hydrolysing) | H(+) + trans-Dodec-2-enoyl-[acp] + NADPH <-> NADP(+) + a dodecanoyl-[acp] | intracellular | 1.3.1.10, 2.3.1.85 | cce_0460 | -
Decanoyl-[acyl-carrier protein]:malonyl-CoA C-acyltransferase(decarboxylating, oxoacyl- and enoyl-reducing and thioester-hydrolysing) | H(+) + trans-Dec-2-enoyl-[acp] + NADPH <-> decanoyl-[acyl-carrier protein] + NADP(+) | intracellular | 1.3.1.10, 2.3.1.85 | cce_0460 | -
Decanoyl-[acyl-carrier protein]:malonyl-[acyl-carrier-protein] C-acyltransferase (decarboxylating) | CO(2) + 3-Oxododecanoyl-[acp] + holo-[acyl-carrier protein] <-> decanoyl-[acyl-carrier protein] + carboxyacetyl-[acyl-carrier protein] | intracellular | 2.3.1.179, 2.3.1.180, 2.3.1.41, 2.3.1.85, 2.3.1.86 | cce_4118 | -
Decanoyl-[acyl-carrier protein]:malonyl-CoA C-acyltransferase(decarboxylating, oxoacyl- and enoyl-reducing) | H(+) + NADH(2-) + trans-Dec-2-enoyl-[acp] <-> decanoyl-[acyl-carrier protein] + NAD(+) | intracellular | 1.3.1.9, 2.3.1.86 | cce_0460 | -
Tetradecanoyl-[acyl-carrier protein]:malonyl-CoA C-acyltransferase(decarboxylating, oxoacyl- and enoyl-reducing) | H(+) + NADH(2-) + trans-Tetradec-2-enoyl-[acp] <-> myristoyl-[acyl-carrier protein] + NAD(+) | intracellular | 1.3.1.9, 2.3.1.86 | cce_0460 | -
Octanoyl-[acyl-carrier protein]:malonyl-CoA C-acyltransferase(decarboxylating, oxoacyl- and enoyl-reducing) | H(+) + NADH(2-) + trans-Oct-2-enoyl-[acp] <-> NAD(+) + octanoyl-[acyl-carrier protein] | intracellular | 1.3.1.9, 2.3.1.86 | cce_0460 | -
Hexanoyl-[acyl-carrier protein]:malonyl-CoA C-acyltransferase(decarboxylating, oxoacyl- and enoyl-reducing) | H(+) + NADH(2-) + trans-Hex-2-enoyl-[acp] <-> Hexanoyl-[acp] + NAD(+) | intracellular | 1.3.1.9, 2.3.1.86 | cce_0460 | -
hexanoyl-[acyl-carrier protein]:malonyl-[acyl-carrier-protein] C-acyltransferase (decarboxylating) | CO(2) + 3-Oxooctanoyl-[acp] + holo-[acyl-carrier protein] <-> carboxyacetyl-[acyl-carrier protein] + Hexanoyl-[acp] | intracellular | 2.3.1.179, 2.3.1.180, 2.3.1.41, 2.3.1.85, 2.3.1.86 | cce_4118 | -
Hexanoyl-[acyl-carrier protein]:oxoacyl- and enoyl-reducing and thioester-hydrolysing) | H(+) + trans-Hex-2-enoyl-[acp] + NADPH <-> Hexanoyl-[acp] + NADP(+) | intracellular | 1.3.1.10, 2.3.1.85 | cce_0460 | -
Octanoyl-[acyl-carrier protein]:malonyl-CoA C-acyltransferase(decarboxylating, oxoacyl- and enoyl-reducing and thioester-hydrolysing) | H(+) + trans-Oct-2-enoyl-[acp] + NADPH <-> NADP(+) + octanoyl-[acyl-carrier protein] | intracellular | 1.3.1.10, 2.3.1.85 | cce_0460 | -
Butyryl-[acyl-carrier protein]:malonyl-CoA C-acyltransferase(decarboxylating, oxoacyl- and enoyl-reducing and thioester-hydrolysing) | H(+) + But-2-enoyl-[acyl-carrier protein] + NADPH <-> Butyryl-[acp] + NADP(+) | intracellular | 1.3.1.10 | cce_0460 | -
butyryl-[acyl-carrier protein]:malonyl-[acyl-carrier-protein] C-acyltransferase (decarboxylating) | CO(2) + 3-Oxohexanoyl-[acp] + holo-[acyl-carrier protein] <-> carboxyacetyl-[acyl-carrier protein] + Butyryl-[acp] | intracellular | 2.3.1.179, 2.3.1.180, 2.3.1.41, 2.3.1.85, 2.3.1.86 | cce_4118 | -
Butyryl-[acyl-carrier protein]:malonyl-CoA C-acyltransferase(decarboxylating, oxoacyl- and enoyl-reducing) | H(+) + NADH(2-) + But-2-enoyl-[acyl-carrier protein] <-> Butyryl-[acp] + NAD(+) | intracellular | 1.3.1.9, 2.3.1.86 | cce_0460 | -
Octanoyl-[acyl-carrier protein]:malonyl-[acyl-carrier-protein] C-acyltransferase (decarboxylating) | CO(2) + 3-Oxodecanoyl-[acp] + holo-[acyl-carrier protein] <-> carboxyacetyl-[acyl-carrier protein] + octanoyl-[acyl-carrier protein] | intracellular | 2.3.1.179, 2.3.1.180, 2.3.1.41, 2.3.1.85, 2.3.1.86 | cce_4118 | -
Malonyl-CoA:[acyl-carrier-protein] S-malonyltransferase | CoA + carboxyacetyl-[acyl-carrier protein] <-> malonyl-CoA(5-) + holo-[acyl-carrier protein] | intracellular | 2.3.1.0, 2.3.1.39, 2.3.1.85, 2.3.1.86 | cce_1583 | -
Acetyl-CoA:carbon-dioxide ligase (ADP-forming) | H(+) + malonyl-CoA(5-) + ADP + phosphate <-> acetyl-CoA(4-) + ATP + bicarbonate | intracellular | 6.4.1.2 | cce_2082 or cce_2121 or cce_3275 or cce_3933 | -
Palmitate:CoA ligase (AMP-forming) | diphosphate(3-) + AMP + palmitoyl-CoA <-> palmitate + CoA + ATP | intracellular | 6.2.1.12, 6.2.1.3 | cce_1133 | -

Genes: cce_0460, cce_2696, cce_4118, cce_2412, cce_2748, cce_1584, cce_1583, cce_1133, cce_2082, cce_2121, cce_3275, cce_3933, cce_2713, cce_3100, cce_3759, cce_3989

Subsystem: Fatty acid biosynthesis